Lactobacillus jensenii IM18-1 (Tjmoutinho/Lactobacillus): Pantothenate and CoA biosynthesis
Organism: Lactobacillus jensenii
8 reactions and 3 genes.
The model file names no subsystems; reactions are grouped by the subsystem or pathway that their identifiers have in BiGG, VMH, KEGG or MetaCyc, so a group may be only a fragment of its pathway.

1. ATP:pantothenate 4'-phosphotransferase, EC 2.7.1.33
   ATP + PAN <-> ADP + H+ + 4-phosphopantothenate  (cytosol)
   Genes: 1434653_._3_._peg_._1487 or 1434653_._3_._peg_._1487

2. (R)-4'-Phosphopantothenate:L-cysteine ligase, EC 6.3.2.5
   CTP + L-Cysteine + 4-phosphopantothenate -> PPi + CMP + 2 H+ + (R)-4'-Phosphopantothenoyl-L-cysteine  (cytosol)
   Genes: 1434653_._3_._peg_._233

3. ATP:pantothenate 4'-phosphotransferase, EC 2.7.1.33
   ATP + N-Pantothenoylcysteine <-> ADP + H+ + (R)-4'-Phosphopantothenoyl-L-cysteine  (cytosol)
   Genes: 1434653_._3_._peg_._1487

4. N-[(R)-4'-Phosphopantothenoyl]-L-cysteine carboxy-lyase, EC 4.1.1.36
   H+ + (R)-4'-Phosphopantothenoyl-L-cysteine -> CO2 + Phosphopantetheine  (cytosol)
   Genes: 1434653_._3_._peg_._233 and 1434653_._3_._peg_._233

5. ATP:pantetheine-4'-phosphate adenylyltransferase, EC 2.7.7.3
   ATP + Phosphopantetheine <-> PPi + Dephospho-CoA  (cytosol)
   Genes: 1434653_._3_._peg_._1468

6. ATP:pantothenate 4'-phosphotransferase, EC 2.7.1.33, 2.7.1.34
   ATP + Pantetheine <-> ADP + H+ + Phosphopantetheine  (cytosol)
   Genes: 1434653_._3_._peg_._1487

7. [Acyl-carrier-protein] 4'-pantetheine-phosphohydrolase, EC 3.1.4.14
   2 H+ + Phosphopantetheine + apo-ACP -> H2O + ACP  (cytosol)

8. (R)-4'-Phosphopantothenate:L-cysteine ligase, EC 6.3.2.5, 6.3.2.51
   ATP + L-Cysteine + 4-phosphopantothenate -> PPi + AMP + 2 H+ + (R)-4'-Phosphopantothenoyl-L-cysteine  (cytosol)
   Genes: 1434653_._3_._peg_._233